A KEGG organism pathway
Organism: Anatilimnocola aggregata (Prokaryotes > Bacteria > Planctomycetota > Anatilimnocola) (part 3 of 7)
Derived from the reference map by orthology, which does not show that the pathway is active here.

Reaction sequence 35:
1) L-Serine <=> O-Acetyl-L-serine. L-Serine + Acetyl-CoA <=> O-Acetyl-L-serine + CoA (R00586, EC 2.3.1.30). Catalysed by serine O-acetyltransferase: cysE (ETAA8_15200).
2) O-Acetyl-L-serine + Hydrogen sulfide <=> L-Cysteine. O-Acetyl-L-serine + Hydrogen sulfide <=> L-Cysteine + Acetate (R00897, EC 2.5.1.47). Catalysed by cysteine synthase: cysK (ETAA8_11590), cysK1 (ETAA8_70710).

Reaction sequence 36:
1) Acetyl-CoA <=> Acetyl phosphate. Acetyl-CoA + Orthophosphate <=> CoA + Acetyl phosphate (R00230, EC 2.3.1.8). Catalysed by putative phosphotransacetylase: pduL (ETAA8_50700).
2) Acetyl phosphate <=> Acetate. ATP + Acetate <=> ADP + Acetyl phosphate (R00315, EC 2.7.2.1). Catalysed by acetate kinase: ackA (ETAA8_50730).

Reaction sequence 37:
1) L-Proline <=> (S)-1-Pyrroline-5-carboxylate. L-Proline + Quinone <=> (S)-1-Pyrroline-5-carboxylate + Hydroquinone (R01253, EC 1.5.5.2). Catalysed by RHH-type transcriptional regulator, proline utilization regulon repressor / proline dehydrogenase / delta 1-pyrroline-5-carboxylate dehydrogenase: rocA1 (ETAA8_38700).
2) (S)-1-Pyrroline-5-carboxylate <=> L-Glutamate 5-semialdehyde. L-Glutamate 5-semialdehyde <=> (S)-1-Pyrroline-5-carboxylate + H2O (R03314). Non-enzymatic.
3) L-Glutamate 5-semialdehyde <=> L-Glutamate. L-Glutamate 5-semialdehyde + NADP+ + H2O <=> L-Glutamate + NADPH + H+ (R13148, EC 1.2.1.88). Catalysed by RHH-type transcriptional regulator, proline utilization regulon repressor / proline dehydrogenase / delta 1-pyrroline-5-carboxylate dehydrogenase: rocA1.

Reaction sequence 38:
1) UDP-glucose <=> UDP-glucuronate. UDP-glucose + H2O + 2 NAD+ <=> UDP-glucuronate + 2 NADH + 2 H+ (R00286, EC 1.1.1.22). Catalysed by UDPglucose 6-dehydrogenase: tuaD (ETAA8_28170).
2) UDP-glucuronate <=> UDP-D-galacturonate (R01385, EC 5.1.3.6). Catalysed by UDP-glucuronate 4-epimerase: fcf1 (ETAA8_00540), strE_1 (ETAA8_02380).

Reaction sequence 39 (genes listed for only part of it):
1) Palmitoyl-CoA <=> trans-Hexadec-2-enoyl-CoA. Reaction R01279. No gene is listed for this step.
2) trans-Hexadec-2-enoyl-CoA <=> (S)-3-Hydroxyhexadecanoyl-CoA. (S)-3-Hydroxyhexadecanoyl-CoA <=> trans-Hexadec-2-enoyl-CoA + H2O (R04738, EC 4.2.1.17). Catalysed by 3-hydroxyacyl-CoA dehydrogenase / enoyl-CoA hydratase / 3-hydroxybutyryl-CoA epimerase / enoyl-CoA isomerase: fadB (ETAA8_12140).
3) (S)-3-Hydroxyhexadecanoyl-CoA <=> 3-Oxopalmitoyl-CoA. (S)-3-Hydroxyhexadecanoyl-CoA + NAD+ <=> 3-Oxopalmitoyl-CoA + NADH + H+ (R04737, EC 1.1.1.35). Catalysed by 3-hydroxyacyl-CoA dehydrogenase / enoyl-CoA hydratase / 3-hydroxybutyryl-CoA epimerase / enoyl-CoA isomerase: fadB.
4) 3-Oxopalmitoyl-CoA <=> Tetradecanoyl-CoA + Acetyl-CoA. Tetradecanoyl-CoA + Acetyl-CoA <=> CoA + 3-Oxopalmitoyl-CoA (R03991, EC 2.3.1.16). Catalysed by acetyl-CoA acyltransferase: fadA (ETAA8_12130).
5) Tetradecanoyl-CoA <=> trans-Tetradec-2-enoyl-CoA. Reaction R03990. No gene is listed for this step.
6) trans-Tetradec-2-enoyl-CoA <=> (S)-3-Hydroxytetradecanoyl-CoA. (S)-3-Hydroxytetradecanoyl-CoA <=> trans-Tetradec-2-enoyl-CoA + H2O (R04740, EC 4.2.1.17). Catalysed by 3-hydroxyacyl-CoA dehydrogenase / enoyl-CoA hydratase / 3-hydroxybutyryl-CoA epimerase / enoyl-CoA isomerase: fadB.
7) (S)-3-Hydroxytetradecanoyl-CoA <=> 3-Oxotetradecanoyl-CoA. (S)-3-Hydroxytetradecanoyl-CoA + NAD+ <=> 3-Oxotetradecanoyl-CoA + NADH (R04739, EC 1.1.1.35). Catalysed by 3-hydroxyacyl-CoA dehydrogenase / enoyl-CoA hydratase / 3-hydroxybutyryl-CoA epimerase / enoyl-CoA isomerase: fadB.
8) 3-Oxotetradecanoyl-CoA <=> Lauroyl-CoA + Acetyl-CoA. Lauroyl-CoA + Acetyl-CoA <=> CoA + 3-Oxotetradecanoyl-CoA (R03858, EC 2.3.1.16). Catalysed by acetyl-CoA acyltransferase: fadA.
9) Lauroyl-CoA <=> 2-trans-Dodecenoyl-CoA. Reaction R03857. No gene is listed for this step.
10) 2-trans-Dodecenoyl-CoA <=> (S)-3-Hydroxydodecanoyl-CoA. (S)-3-Hydroxydodecanoyl-CoA <=> 2-trans-Dodecenoyl-CoA + H2O (R04170, EC 4.2.1.17). Catalysed by 3-hydroxyacyl-CoA dehydrogenase / enoyl-CoA hydratase / 3-hydroxybutyryl-CoA epimerase / enoyl-CoA isomerase: fadB.
11) (S)-3-Hydroxydodecanoyl-CoA <=> 3-Oxododecanoyl-CoA. (S)-3-Hydroxydodecanoyl-CoA + NAD+ <=> 3-Oxododecanoyl-CoA + NADH + H+ (R04741, EC 1.1.1.35). Catalysed by 3-hydroxyacyl-CoA dehydrogenase / enoyl-CoA hydratase / 3-hydroxybutyryl-CoA epimerase / enoyl-CoA isomerase: fadB.
12) 3-Oxododecanoyl-CoA <=> Decanoyl-CoA + Acetyl-CoA. Decanoyl-CoA + Acetyl-CoA <=> CoA + 3-Oxododecanoyl-CoA (R04742, EC 2.3.1.16). Catalysed by acetyl-CoA acyltransferase: fadA.
13) Decanoyl-CoA <=> trans-Dec-2-enoyl-CoA. Reaction R04754. No gene is listed for this step.
14) trans-Dec-2-enoyl-CoA <=> (S)-Hydroxydecanoyl-CoA. (S)-Hydroxydecanoyl-CoA <=> trans-Dec-2-enoyl-CoA + H2O (R04744, EC 4.2.1.17). Catalysed by 3-hydroxyacyl-CoA dehydrogenase / enoyl-CoA hydratase / 3-hydroxybutyryl-CoA epimerase / enoyl-CoA isomerase: fadB.
15) (S)-Hydroxydecanoyl-CoA <=> 3-Oxodecanoyl-CoA. Reaction R04743. No gene is listed for this step.
16) 3-Oxodecanoyl-CoA <=> Octanoyl-CoA + Acetyl-CoA. Octanoyl-CoA + Acetyl-CoA <=> CoA + 3-Oxodecanoyl-CoA (R03778, EC 2.3.1.16). Catalysed by acetyl-CoA acyltransferase: fadA.
17) Octanoyl-CoA <=> trans-Oct-2-enoyl-CoA. Reaction R03777. No gene is listed for this step.
18) trans-Oct-2-enoyl-CoA <=> (S)-3-Hydroxyoctanoyl-CoA. (S)-3-Hydroxyoctanoyl-CoA <=> trans-Oct-2-enoyl-CoA + H2O (R04746, EC 4.2.1.17). Catalysed by 3-hydroxyacyl-CoA dehydrogenase / enoyl-CoA hydratase / 3-hydroxybutyryl-CoA epimerase / enoyl-CoA isomerase: fadB.
19) (S)-3-Hydroxyoctanoyl-CoA <=> 3-Oxooctanoyl-CoA. (S)-3-Hydroxyoctanoyl-CoA + NAD+ <=> 3-Oxooctanoyl-CoA + NADH + H+ (R04745, EC 1.1.1.35). Catalysed by 3-hydroxyacyl-CoA dehydrogenase / enoyl-CoA hydratase / 3-hydroxybutyryl-CoA epimerase / enoyl-CoA isomerase: fadB.
20) 3-Oxooctanoyl-CoA <=> Hexanoyl-CoA + Acetyl-CoA. Hexanoyl-CoA + Acetyl-CoA <=> CoA + 3-Oxooctanoyl-CoA (R04747, EC 2.3.1.16). Catalysed by acetyl-CoA acyltransferase: fadA.
21) Hexanoyl-CoA <=> trans-Hex-2-enoyl-CoA. Hexanoyl-CoA + FAD <=> trans-Hex-2-enoyl-CoA + FADH2 (R04751, EC 1.3.8.1). Catalysed by butyryl-CoA dehydrogenase: mmgC (ETAA8_62070), acd (ETAA8_63810).
22) trans-Hex-2-enoyl-CoA <=> (S)-Hydroxyhexanoyl-CoA. (S)-Hydroxyhexanoyl-CoA <=> trans-Hex-2-enoyl-CoA + H2O (R04749, EC 4.2.1.17). Catalysed by 3-hydroxyacyl-CoA dehydrogenase / enoyl-CoA hydratase / 3-hydroxybutyryl-CoA epimerase / enoyl-CoA isomerase: fadB.
23) (S)-Hydroxyhexanoyl-CoA <=> 3-Oxohexanoyl-CoA. (S)-Hydroxyhexanoyl-CoA + NAD+ <=> 3-Oxohexanoyl-CoA + NADH + H+ (R04748, EC 1.1.1.35). Catalysed by 3-hydroxyacyl-CoA dehydrogenase / enoyl-CoA hydratase / 3-hydroxybutyryl-CoA epimerase / enoyl-CoA isomerase: fadB.
24) 3-Oxohexanoyl-CoA <=> Butanoyl-CoA + Acetyl-CoA. Acetyl-CoA + Butanoyl-CoA <=> CoA + 3-Oxohexanoyl-CoA (R01177, EC 2.3.1.16, 2.3.1.9). Catalysed by acetyl-CoA C-acetyltransferase: thlA (ETAA8_46310); acetyl-CoA acyltransferase: fadA.
25) Butanoyl-CoA <=> Crotonoyl-CoA. Butanoyl-CoA + FAD <=> FADH2 + Crotonoyl-CoA (R01175, EC 1.3.8.1). Catalysed by butyryl-CoA dehydrogenase: mmgC, acd.
26) Crotonoyl-CoA <=> (S)-3-Hydroxybutanoyl-CoA. (S)-3-Hydroxybutanoyl-CoA <=> Crotonoyl-CoA + H2O (R03026, EC 4.2.1.17). Catalysed by 3-hydroxyacyl-CoA dehydrogenase / enoyl-CoA hydratase / 3-hydroxybutyryl-CoA epimerase / enoyl-CoA isomerase: fadB.
27) (S)-3-Hydroxybutanoyl-CoA <=> Acetoacetyl-CoA. (S)-3-Hydroxybutanoyl-CoA + NAD+ <=> Acetoacetyl-CoA + NADH + H+ (R01975, EC 1.1.1.35). Catalysed by 3-hydroxyacyl-CoA dehydrogenase / enoyl-CoA hydratase / 3-hydroxybutyryl-CoA epimerase / enoyl-CoA isomerase: fadB.
28) Acetoacetyl-CoA <=> Acetyl-CoA. 2 Acetyl-CoA <=> CoA + Acetoacetyl-CoA (R00238, EC 2.3.1.16, 2.3.1.9). Catalysed by acetyl-CoA C-acetyltransferase: thlA; acetyl-CoA acyltransferase: fadA.

Reaction sequence 40 (genes listed for only part of it):
1) Acetyl-CoA <=> Pyruvate. Reaction R01196 (korA, korB), as in the alternative to steps 1-3 of reaction sequence 33.
2) Pyruvate <=> Phosphoenolpyruvate. ATP + Pyruvate + H2O <=> AMP + Phosphoenolpyruvate + Orthophosphate (R00199, EC 2.7.9.2). Catalysed by pyruvate, water dikinase: ppsA_1 (ETAA8_22790), ppsA_2 (ETAA8_43790). Alternatively: ATP + Pyruvate + Orthophosphate <=> AMP + Phosphoenolpyruvate + Diphosphate (R00206, EC 2.7.9.1). Catalysed by pyruvate, orthophosphate dikinase: ppdK (ETAA8_33320).
3) Phosphoenolpyruvate <=> Oxaloacetate. Orthophosphate + Oxaloacetate <=> H2O + Phosphoenolpyruvate + CO2 (R00345, EC 4.1.1.31). Catalysed by phosphoenolpyruvate carboxylase: ppc (ETAA8_29230).
* Alternative to steps 2-3: Pyruvate <=> Oxaloacetate. ATP + Pyruvate + HCO3- <=> ADP + Orthophosphate + Oxaloacetate (R00344, EC 6.4.1.1). Catalysed by pyruvate carboxylase: cfiB (ETAA8_38240).
4) Oxaloacetate <=> (S)-Malate. Reaction R00342 (mdh_1), as in step 10 of reaction sequence 2.
5) (S)-Malate <=> Fumarate. Reaction R01082 (fumC), as in step 9 of reaction sequence 2.
6) Fumarate <=> Succinate. Reaction R02164 (frdA, frdB_1, frdB_2, frdB_3, sdhC), as in step 8 of reaction sequence 2.
7) Succinate <=> Succinyl-CoA. Reaction R00405 (sucD_1, sucC), as in step 7 of reaction sequence 2.
8) Succinyl-CoA <=> 2-Oxoglutarate. Reaction R01197 (korA, korB), as in the alternative to steps 4-5 of reaction sequence 2.
9) 2-Oxoglutarate <=> Isocitrate. Reaction R00267 (icd), as in step 3 of reaction sequence 2.
10) Isocitrate <=> cis-Aconitate. Reaction R01900 (acn), as in step 2 of reaction sequence 2.
11) cis-Aconitate <=> Citrate. Reaction R01325 (acn), as in step 2 of reaction sequence 2.
12) Citrate <=> (3S)-Citryl-CoA. Reaction R01322. No gene is listed for this step.
13) (3S)-Citryl-CoA <=> Oxaloacetate + Acetyl-CoA. Reaction R00354. No gene is listed for this step.

Reaction sequence 41 (genes listed for only part of it):
1) GTP <=> Formamidopyrimidine nucleoside triphosphate. Reaction R00428 (folE), as in step 1 of reaction sequence 12.
2) Formamidopyrimidine nucleoside triphosphate <=> 2,5-Diaminopyrimidine nucleoside triphosphate. Reaction R05046 (folE), as in step 2 of reaction sequence 12.
3) 2,5-Diaminopyrimidine nucleoside triphosphate <=> 2,5-Diamino-6-(5'-triphosphoryl-3',4'-trihydroxy-2'-oxopentyl)-amino-4-oxopyrimidine. Reaction R05048 (folE), as in step 3 of reaction sequence 12.
4) 2,5-Diamino-6-(5'-triphosphoryl-3',4'-trihydroxy-2'-oxopentyl)-amino-4-oxopyrimidine <=> 7,8-Dihydroneopterin 3'-triphosphate. Reaction R04639 (folE), as in step 4 of reaction sequence 12.
5) 7,8-Dihydroneopterin 3'-triphosphate <=> Dihydroneopterin phosphate. Reaction R04638. No gene is listed for this step.
6) Dihydroneopterin phosphate <=> 7,8-Dihydroneopterin. Reaction R04621. No gene is listed for this step.
* Alternative to steps 5-6: 7,8-Dihydroneopterin 3'-triphosphate <=> 7,8-Dihydroneopterin. 7,8-Dihydroneopterin 3'-triphosphate + 3 H2O <=> 7,8-Dihydroneopterin + 3 Orthophosphate (R04620, EC 3.1.3.1). Catalysed by alkaline phosphatase D: ETAA8_22690, phoD_1 (ETAA8_36020), pld_1 (ETAA8_42450), phoD_2 (ETAA8_48760), phoD_3 (ETAA8_53840), pld_2 (ETAA8_65220).
7) 7,8-Dihydroneopterin <=> 6-(Hydroxymethyl)-7,8-dihydropterin. Reaction R03504. No gene is listed for this step.
8) 6-(Hydroxymethyl)-7,8-dihydropterin <=> 6-Hydroxymethyl-7,8-dihydropterin diphosphate. ATP + 6-(Hydroxymethyl)-7,8-dihydropterin <=> AMP + 6-Hydroxymethyl-7,8-dihydropterin diphosphate (R03503, EC 2.7.6.3). Catalysed by 2-amino-4-hydroxy-6-hydroxymethyldihydropteridine diphosphokinase: folK (ETAA8_49330).
9) From the product of step 7: 6-(Hydroxymethyl)-7,8-dihydropterin <=> Dihydropteroate. 6-(Hydroxymethyl)-7,8-dihydropterin + 4-Aminobenzoate <=> Dihydropteroate + H2O (R03066, EC 2.5.1.15). Catalysed by dihydropteroate synthase: folP (ETAA8_49210).
10) From the product of step 8: 6-Hydroxymethyl-7,8-dihydropterin diphosphate <=> Dihydropteroate. 6-Hydroxymethyl-7,8-dihydropterin diphosphate + 4-Aminobenzoate <=> Diphosphate + Dihydropteroate (R03067, EC 2.5.1.15). Catalysed by dihydropteroate synthase: folP.
11) Dihydropteroate <=> Dihydrofolate. ATP + Dihydropteroate + L-Glutamate <=> ADP + Orthophosphate + Dihydrofolate (R02237, EC 6.3.2.12, 6.3.2.17). Catalysed by dihydrofolate synthase / folylpolyglutamate synthase: ETAA8_05360.
12) Dihydrofolate <=> Tetrahydrofolate. Tetrahydrofolate + NAD+ <=> Dihydrofolate + NADH + H+ (R00936, EC 1.5.1.3). Catalysed by dihydrofolate reductase: dhfrIII (ETAA8_67800). Alternatively: Tetrahydrofolate + NADP+ <=> Dihydrofolate + NADPH + H+ (R00939, EC 1.5.1.3). Catalysed by dihydrofolate reductase: dhfrIII.

Reaction sequence 42 (genes listed for only part of it):
1) UDP-N-acetyl-alpha-D-glucosamine <=> UDP-3-O-(3-hydroxytetradecanoyl)-N-acetylglucosamine. (3R)-3-Hydroxytetradecanoyl-[acyl-carrier protein] + UDP-N-acetyl-alpha-D-glucosamine <=> Acyl-carrier protein + UDP-3-O-(3-hydroxytetradecanoyl)-N-acetylglucosamine (R04567, EC 2.3.1.129). Catalysed by UDP-N-acetylglucosamine acyltransferase: lpxA_1 (ETAA8_15540), lpxA_2 (ETAA8_58640).
2) UDP-3-O-(3-hydroxytetradecanoyl)-N-acetylglucosamine <=> UDP-3-O-(3-hydroxytetradecanoyl)-D-glucosamine. UDP-3-O-(3-hydroxytetradecanoyl)-N-acetylglucosamine + H2O <=> UDP-3-O-(3-hydroxytetradecanoyl)-D-glucosamine + Acetate (R04587, EC 3.5.1.108). Catalysed by UDP-3-O-[3-hydroxymyristoyl] N-acetylglucosamine deacetylase: lpxC (ETAA8_15550).
3) UDP-3-O-(3-hydroxytetradecanoyl)-D-glucosamine <=> UDP-2,3-bis(3-hydroxytetradecanoyl)glucosamine. UDP-3-O-(3-hydroxytetradecanoyl)-D-glucosamine + (3R)-3-Hydroxytetradecanoyl-[acyl-carrier protein] <=> UDP-2,3-bis(3-hydroxytetradecanoyl)glucosamine + Acyl-carrier protein (R04550, EC 2.3.1.191). Catalysed by UDP-3-O-[3-hydroxymyristoyl] glucosamine N-acyltransferase: lpxD (ETAA8_49640).
4) UDP-2,3-bis(3-hydroxytetradecanoyl)glucosamine <=> Lipid X. UDP-2,3-bis(3-hydroxytetradecanoyl)glucosamine + H2O <=> UMP + Lipid X (R04549, EC 3.6.1.54). Catalysed by UDP-2,3-diacylglucosamine hydrolase: ETAA8_49650.
5) UDP-2,3-bis(3-hydroxytetradecanoyl)glucosamine + Lipid X <=> Lipid A disaccharide. UDP-2,3-bis(3-hydroxytetradecanoyl)glucosamine + Lipid X <=> UDP + Lipid A disaccharide (R04606, EC 2.4.1.182). Catalysed by lipid-A-disaccharide synthase: ETAA8_50380.
6) Lipid A disaccharide <=> 2,3,2'3'-Tetrakis(3-hydroxytetradecanoyl)-D-glucosaminyl-1,6-beta-D-glucosamine 1,4'-bisphosphate. ATP + Lipid A disaccharide <=> ADP + 2,3,2'3'-Tetrakis(3-hydroxytetradecanoyl)-D-glucosaminyl-1,6-beta-D-glucosamine 1,4'-bisphosphate (R04657, EC 2.7.1.130). Catalysed by tetraacyldisaccharide 4'-kinase: lpxK (ETAA8_63780).
7) 2,3,2'3'-Tetrakis(3-hydroxytetradecanoyl)-D-glucosaminyl-1,6-beta-D-glucosamine 1,4'-bisphosphate <=> 3-Deoxy-D-manno-octulosonyl-lipid IV(A). 2,3,2'3'-Tetrakis(3-hydroxytetradecanoyl)-D-glucosaminyl-1,6-beta-D-glucosamine 1,4'-bisphosphate + CMP-3-deoxy-D-manno-octulosonate <=> 3-Deoxy-D-manno-octulosonyl-lipid IV(A) + CMP (R04658, EC 2.4.99.12). Catalysed by 3-deoxy-D-manno-octulosonic-acid transferase: waaA (ETAA8_23480).
8) 3-Deoxy-D-manno-octulosonyl-lipid IV(A) <=> KDO2-lipid IVA. 3-Deoxy-D-manno-octulosonyl-lipid IV(A) + CMP-3-deoxy-D-manno-octulosonate <=> KDO2-lipid IVA + CMP (R05074, EC 2.4.99.13). Catalysed by 3-deoxy-D-manno-octulosonic-acid transferase: waaA.
9) KDO2-lipid IVA <=> Lauroyl-KDO2-lipid IV(A). Dodecanoyl-[acyl-carrier protein] + KDO2-lipid IVA <=> Lauroyl-KDO2-lipid IV(A) + Acyl-carrier protein (R05146, EC 2.3.1.241). Catalysed by Kdo2-lipid IVA lauroyltransferase/acyltransferase: htrB (ETAA8_19360).
10) Lauroyl-KDO2-lipid IV(A) <=> KDO2-lipid A. Reaction R05075. No gene is listed for this step.

Reaction sequence 43 (genes listed for only part of it):
1) L-Glutamate <=> L-Glutamyl-tRNA(Glu). tRNA(Glu) + L-Glutamate + ATP <=> L-Glutamyl-tRNA(Glu) + Diphosphate + AMP (R05578, EC 6.1.1.17). Catalysed by glutamyl-tRNA synthetase: gltX1 (ETAA8_03150), gltX (ETAA8_47160).
2) L-Glutamyl-tRNA(Glu) <=> (S)-4-Amino-5-oxopentanoate. Reaction R04109 (hemA), as in step 1 of reaction sequence 8.
3) (S)-4-Amino-5-oxopentanoate <=> 5-Aminolevulinate. Reaction R02272 (hemL, hemL1, kat), as in step 2 of reaction sequence 8.
4) 5-Aminolevulinate <=> Porphobilinogen. Reaction R00036 (hemB), as in step 3 of reaction sequence 8.
5) Porphobilinogen <=> Hydroxymethylbilane. Reaction R00084 (hemC), as in step 4 of reaction sequence 8.
6) Hydroxymethylbilane <=> Uroporphyrinogen III. Reaction R03165 (nasF), as in step 5 of reaction sequence 8.
7) Uroporphyrinogen III <=> Coproporphyrinogen III. Reaction R03197 (hemE), as in step 6 of reaction sequence 8.
8) Coproporphyrinogen III <=> Protoporphyrinogen IX. Reaction R03220 or R06895. No gene is listed for this step.
9) Protoporphyrinogen IX <=> Protoporphyrin. Protoporphyrinogen IX + 3 Oxygen <=> Protoporphyrin + 3 Hydrogen peroxide (R03222, EC 1.3.3.4). Catalysed by protoporphyrinogen/coproporphyrinogen III oxidase: hemY_1.
10) Protoporphyrin <=> Heme. Protoporphyrin + Fe2+ <=> Heme + 2 H+ (R00310, EC 4.98.1.1). Catalysed by protoporphyrin/coproporphyrin ferrochelatase: hemH.

Reaction sequence 44 (genes listed for only part of it):
1) GTP <=> 2,5-Diamino-6-(5-phospho-D-ribosylamino)pyrimidin-4(3H)-one. GTP + 4 H2O <=> Formate + 2,5-Diamino-6-(5-phospho-D-ribosylamino)pyrimidin-4(3H)-one + 2 Orthophosphate (R00425, EC 3.5.4.25). Catalysed by 3,4-dihydroxy 2-butanone 4-phosphate synthase / GTP cyclohydrolase II: ribBA (ETAA8_62830).
2) 2,5-Diamino-6-(5-phospho-D-ribosylamino)pyrimidin-4(3H)-one <=> 5-Amino-6-(5'-phosphoribosylamino)uracil. 2,5-Diamino-6-(5-phospho-D-ribosylamino)pyrimidin-4(3H)-one + H2O <=> 5-Amino-6-(5'-phosphoribosylamino)uracil + Ammonia (R03459, EC 3.5.4.26). Catalysed by diaminohydroxyphosphoribosylaminopyrimidine deaminase / 5-amino-6-(5-phosphoribosylamino)uracil reductase: ribD (ETAA8_13700).
3) 5-Amino-6-(5'-phosphoribosylamino)uracil <=> 5-Amino-6-(5'-phospho-D-ribitylamino)uracil. 5-Amino-6-(5'-phospho-D-ribitylamino)uracil + NADP+ <=> 5-Amino-6-(5'-phosphoribosylamino)uracil + NADPH + H+ (R03458, EC 1.1.1.193). Catalysed by diaminohydroxyphosphoribosylaminopyrimidine deaminase / 5-amino-6-(5-phosphoribosylamino)uracil reductase: ribD.
4) 5-Amino-6-(5'-phospho-D-ribitylamino)uracil <=> 5-Amino-6-(1-D-ribitylamino)uracil. Reaction R07280. No gene is listed for this step.
5) New starting compound: D-Ribulose 5-phosphate <=> L-3,4-Dihydroxybutan-2-one 4-phosphate. D-Ribulose 5-phosphate <=> L-3,4-Dihydroxybutan-2-one 4-phosphate + Formate (R07281, EC 4.1.99.12). Catalysed by 3,4-dihydroxy 2-butanone 4-phosphate synthase / GTP cyclohydrolase II: ribBA.
6) 5-Amino-6-(1-D-ribitylamino)uracil + L-3,4-Dihydroxybutan-2-one 4-phosphate <=> 6,7-Dimethyl-8-(D-ribityl)lumazine. 5-Amino-6-(1-D-ribitylamino)uracil + L-3,4-Dihydroxybutan-2-one 4-phosphate <=> 6,7-Dimethyl-8-(D-ribityl)lumazine + 2 H2O + Orthophosphate (R04457, EC 2.5.1.78). Catalysed by 6,7-dimethyl-8-ribityllumazine synthase: ribH (ETAA8_54400).
7) 6,7-Dimethyl-8-(D-ribityl)lumazine <=> Riboflavin. 2 6,7-Dimethyl-8-(D-ribityl)lumazine <=> Riboflavin + 5-Amino-6-(1-D-ribitylamino)uracil (R00066, EC 2.5.1.9). Catalysed by riboflavin synthase: ribE (ETAA8_54330).
8) Riboflavin <=> FMN. ATP + Riboflavin <=> ADP + FMN (R00549, EC 2.7.1.26). Catalysed by riboflavin kinase / FMN adenylyltransferase: ribF (ETAA8_24600); riboflavin kinase / FMN hydrolase: ETAA8_37520.
9) FMN <=> FAD. ATP + FMN <=> Diphosphate + FAD (R00161, EC 2.7.7.2). Catalysed by riboflavin kinase / FMN adenylyltransferase: ribF.

Reaction sequence 45 (genes listed for only part of it):
1) D-Glyceraldehyde 3-phosphate + Pyruvate <=> 1-Deoxy-D-xylulose 5-phosphate. Pyruvate + D-Glyceraldehyde 3-phosphate <=> 1-Deoxy-D-xylulose 5-phosphate + CO2 (R05636, EC 2.2.1.7). Catalysed by 1-deoxy-D-xylulose-5-phosphate synthase: dxs (ETAA8_43110).
2) 1-Deoxy-D-xylulose 5-phosphate <=> 2-C-Methyl-D-erythritol 4-phosphate. 2-C-Methyl-D-erythritol 4-phosphate + NADP+ <=> 1-Deoxy-D-xylulose 5-phosphate + NADPH + H+ (R05688, EC 1.1.1.267). Catalysed by 1-deoxy-D-xylulose-5-phosphate reductoisomerase: dxr (ETAA8_37100).
3) 2-C-Methyl-D-erythritol 4-phosphate <=> 4-(Cytidine 5'-diphospho)-2-C-methyl-D-erythritol. 2-C-Methyl-D-erythritol 4-phosphate + CTP <=> 4-(Cytidine 5'-diphospho)-2-C-methyl-D-erythritol + Diphosphate (R05633, EC 2.7.7.60). Catalysed by 2-C-methyl-D-erythritol 4-phosphate cytidylyltransferase: ispD (ETAA8_14490).
4) 4-(Cytidine 5'-diphospho)-2-C-methyl-D-erythritol <=> 2-Phospho-4-(cytidine 5'-diphospho)-2-C-methyl-D-erythritol. 4-(Cytidine 5'-diphospho)-2-C-methyl-D-erythritol + ATP <=> 2-Phospho-4-(cytidine 5'-diphospho)-2-C-methyl-D-erythritol + ADP (R05634, EC 2.7.1.148). Catalysed by 4-diphosphocytidyl-2-C-methyl-D-erythritol kinase: ispE (ETAA8_53060).
5) 2-Phospho-4-(cytidine 5'-diphospho)-2-C-methyl-D-erythritol <=> 2-C-Methyl-D-erythritol 2,4-cyclodiphosphate. 2-Phospho-4-(cytidine 5'-diphospho)-2-C-methyl-D-erythritol <=> 2-C-Methyl-D-erythritol 2,4-cyclodiphosphate + CMP (R05637, EC 4.6.1.12). Catalysed by 2-C-methyl-D-erythritol 2,4-cyclodiphosphate synthase: ispF (ETAA8_66310).
6) 2-C-Methyl-D-erythritol 2,4-cyclodiphosphate <=> 1-Hydroxy-2-methyl-2-butenyl 4-diphosphate. 2-C-Methyl-D-erythritol 2,4-cyclodiphosphate + 2 Reduced ferredoxin <=> 1-Hydroxy-2-methyl-2-butenyl 4-diphosphate + H2O + 2 Oxidized ferredoxin (R08689, EC 1.17.7.1). Catalysed by (E)-4-hydroxy-3-methylbut-2-enyl-diphosphate synthase: ispG (ETAA8_11630). Alternatively: 1-Hydroxy-2-methyl-2-butenyl 4-diphosphate + H2O + Oxidized flavodoxin <=> 2-C-Methyl-D-erythritol 2,4-cyclodiphosphate + Reduced flavodoxin (R10859, EC 1.17.7.3). Catalysed by (E)-4-hydroxy-3-methylbut-2-enyl-diphosphate synthase: ispG.
7) 1-Hydroxy-2-methyl-2-butenyl 4-diphosphate <=> Isopentenyl diphosphate. 1-Hydroxy-2-methyl-2-butenyl 4-diphosphate + 2 Reduced ferredoxin + 2 H+ <=> Isopentenyl diphosphate + 2 Oxidized ferredoxin + H2O (R05884, EC 1.17.7.4). Catalysed by 4-hydroxy-3-methylbut-2-en-1-yl diphosphate reductase: rpsA_2 (ETAA8_33630), ispH (ETAA8_64710).
8) Isopentenyl diphosphate <=> Dimethylallyl diphosphate. Reaction R01123. No gene is listed for this step.

Reaction sequence 46 (genes listed for only part of it):
1) Malonyl-[acyl-carrier protein] <=> Malonyl-[acp] methyl ester. Reaction R09543. No gene is listed for this step.
2) Malonyl-[acp] methyl ester <=> 3-Ketoglutaryl-[acp] methyl ester. Malonyl-[acp] methyl ester + Malonyl-[acyl-carrier protein] <=> 3-Ketoglutaryl-[acp] methyl ester + CO2 + Acyl-carrier protein (R10115, EC 2.3.1.179). Catalysed by 3-oxoacyl-[acyl-carrier-protein] synthase II: fabF_1, fabF_2, fabF_3, fabF_4, fabF_5.
3) 3-Ketoglutaryl-[acp] methyl ester <=> 3-Hydroxyglutaryl-[acp] methyl ester. 3-Ketoglutaryl-[acp] methyl ester + NADPH + H+ <=> 3-Hydroxyglutaryl-[acp] methyl ester + NADP+ (R10116, EC 1.1.1.100). Catalysed by 3-oxoacyl-[acyl-carrier protein] reductase: fabG_4, fabG_5, ydaD_4, fabG1_2, linC_1, ycdF, fabG_11, fabG_12, gdhI_4, fabG_13.
4) 3-Hydroxyglutaryl-[acp] methyl ester <=> Enoylglutaryl-[acp] methyl ester. 3-Hydroxyglutaryl-[acp] methyl ester <=> Enoylglutaryl-[acp] methyl ester + H2O (R10117, EC 4.2.1.59). Catalysed by 3-hydroxyacyl-[acyl-carrier-protein] dehydratase: fabZ_1, fabZ_2, fabZ_3, fabZ_4.
5) Enoylglutaryl-[acp] methyl ester <=> Glutaryl-[acp] methyl ester. Enoylglutaryl-[acp] methyl ester + NADPH + H+ <=> Glutaryl-[acp] methyl ester + NADP+ (R10118, EC 1.3.1.10). Catalysed by enoyl-[acyl-carrier protein] reductase I: fabI_1, fabI_2.
6) Glutaryl-[acp] methyl ester <=> 3-Ketopimeloyl-[acp] methyl ester. Glutaryl-[acp] methyl ester + Malonyl-[acyl-carrier protein] <=> 3-Ketopimeloyl-[acp] methyl ester + CO2 + Acyl-carrier protein (R10119, EC 2.3.1.179). Catalysed by 3-oxoacyl-[acyl-carrier-protein] synthase II: fabF_1, fabF_2, fabF_3, fabF_4, fabF_5.
7) 3-Ketopimeloyl-[acp] methyl ester <=> 3-Hydroxypimeloyl-[acp] methyl ester. 3-Ketopimeloyl-[acp] methyl ester + NADPH + H+ <=> 3-Hydroxypimeloyl-[acp] methyl ester + NADP+ (R10120, EC 1.1.1.100). Catalysed by 3-oxoacyl-[acyl-carrier protein] reductase: fabG_4, fabG_5, ydaD_4, fabG1_2, linC_1, ycdF, fabG_11, fabG_12, gdhI_4, fabG_13.
8) 3-Hydroxypimeloyl-[acp] methyl ester <=> Enoylpimeloyl-[acp] methyl ester. 3-Hydroxypimeloyl-[acp] methyl ester <=> Enoylpimeloyl-[acp] methyl ester + H2O (R10121, EC 4.2.1.59). Catalysed by 3-hydroxyacyl-[acyl-carrier-protein] dehydratase: fabZ_1, fabZ_2, fabZ_3, fabZ_4.
9) Enoylpimeloyl-[acp] methyl ester <=> Pimeloyl-[acyl-carrier protein] methyl ester. Enoylpimeloyl-[acp] methyl ester + NADPH + H+ <=> Pimeloyl-[acyl-carrier protein] methyl ester + NADP+ (R10122, EC 1.3.1.10). Catalysed by enoyl-[acyl-carrier protein] reductase I: fabI_1, fabI_2.
10) Pimeloyl-[acyl-carrier protein] methyl ester <=> Pimeloyl-[acyl-carrier protein]. Reaction R09725. No gene is listed for this step.

Reaction sequence 47 (genes listed for only part of it):
1) Glycine <=> L-Serine. 5,10-Methylenetetrahydrofolate + Glycine + H2O <=> Tetrahydrofolate + L-Serine (R00945, EC 2.1.2.1). Catalysed by glycine hydroxymethyltransferase: glyA (ETAA8_35310).
2) L-Serine <=> Hydroxypyruvate. L-Serine + Glyoxylate <=> Hydroxypyruvate + Glycine (R00588, EC 2.6.1.45). Catalysed by alanine-glyoxylate transaminase / serine-glyoxylate transaminase / serine-pyruvate transaminase: pucG (ETAA8_59590).
3) Hydroxypyruvate <=> D-Glycerate. D-Glycerate + NAD+ <=> Hydroxypyruvate + NADH + H+ (R01388, EC 1.1.1.26). Catalysed by glyoxylate reductase: ghrB_2 (ETAA8_52780).
4) D-Glycerate <=> 2-Phospho-D-glycerate. D-Glycerate + ATP <=> 2-Phospho-D-glycerate + ADP (R08572, EC 2.7.1.165). Catalysed by glycerate 2-kinase: ttuD (ETAA8_35860).
5) 2-Phospho-D-glycerate <=> Phosphoenolpyruvate. Reaction R00658 (eno_3, eno_4), as in step 9 of reaction sequence 6.
6) Phosphoenolpyruvate <=> Oxaloacetate. Reaction R00345 (ppc), as in step 3 of reaction sequence 40.
7) Oxaloacetate <=> (S)-Malate. Reaction R00342 (mdh_1), as in step 10 of reaction sequence 2.
8) (S)-Malate <=> L-Malyl-CoA. Reaction R01256. No gene is listed for this step.
9) L-Malyl-CoA <=> Glyoxylate. Reaction R00473. No gene is listed for this step.
10) Glyoxylate <=> Glycine. Reaction R00588 (pucG), as in step 2 of reaction sequence 47.

Reaction sequence 48:
1) Chorismate <=> Anthranilate. Chorismate + Ammonia <=> Anthranilate + Pyruvate + H2O (R00985, EC 4.1.3.27). Catalysed by anthranilate synthase component I: trpE (ETAA8_70790). Alternatively: Chorismate + L-Glutamine <=> Anthranilate + Pyruvate + L-Glutamate (R00986, EC 4.1.3.27). Catalysed by anthranilate synthase component I: trpE.
2) Anthranilate <=> N-(5-Phospho-D-ribosyl)anthranilate. N-(5-Phospho-D-ribosyl)anthranilate + Diphosphate <=> Anthranilate + 5-Phospho-alpha-D-ribose 1-diphosphate (R01073, EC 2.4.2.18). Catalysed by anthranilate phosphoribosyltransferase: trpD (ETAA8_27270).
3) N-(5-Phospho-D-ribosyl)anthranilate <=> 1-(2-Carboxyphenylamino)-1-deoxy-D-ribulose 5-phosphate (R03509, EC 5.3.1.24). Catalysed by phosphoribosylanthranilate isomerase: trpF_1 (ETAA8_58500), trpF_2 (ETAA8_58700).
4) 1-(2-Carboxyphenylamino)-1-deoxy-D-ribulose 5-phosphate <=> Indoleglycerol phosphate. 1-(2-Carboxyphenylamino)-1-deoxy-D-ribulose 5-phosphate <=> Indoleglycerol phosphate + CO2 + H2O (R03508, EC 4.1.1.48). Catalysed by indole-3-glycerol phosphate synthase: trpC (ETAA8_38080).
5) Indoleglycerol phosphate <=> L-Tryptophan. L-Serine + Indoleglycerol phosphate <=> L-Tryptophan + D-Glyceraldehyde 3-phosphate + H2O (R02722, EC 4.2.1.20). Catalysed by tryptophan synthase alpha chain: trpA (ETAA8_27540); tryptophan synthase beta chain: trpB (ETAA8_27550).

Reaction sequence 49:
1) L-Glutamine <=> Carbamoyl phosphate. Reaction R00575 (carB, carA), as in step 2 of reaction sequence 17.
2) Carbamoyl phosphate <=> N-Carbamoyl-L-aspartate. Carbamoyl phosphate + L-Aspartate <=> Orthophosphate + N-Carbamoyl-L-aspartate (R01397, EC 2.1.3.2). Catalysed by aspartate carbamoyltransferase catalytic subunit: pyrB (ETAA8_47360).
3) N-Carbamoyl-L-aspartate <=> (S)-Dihydroorotate. (S)-Dihydroorotate + H2O <=> N-Carbamoyl-L-aspartate (R01993, EC 3.5.2.3). Catalysed by dihydroorotase: pyrC_1 (ETAA8_15190), pyrC_2 (ETAA8_47370).
4) (S)-Dihydroorotate <=> Orotate. (S)-Dihydroorotate + NAD+ <=> Orotate + H+ + NADH (R01869, EC 1.3.1.14). Catalysed by dihydroorotate dehydrogenase electron transfer subunit: pyrK (ETAA8_24700); dihydroorotate dehydrogenase (NAD+) catalytic subunit: pyrDB (ETAA8_07260).
5) Orotate + 5-Phospho-alpha-D-ribose 1-diphosphate <=> Orotidine 5'-phosphate. Orotidine 5'-phosphate + Diphosphate <=> Orotate + 5-Phospho-alpha-D-ribose 1-diphosphate (R01870, EC 2.4.2.10). Catalysed by orotate phosphoribosyltransferase: pyrE (ETAA8_44640).
6) Orotidine 5'-phosphate <=> UMP. Orotidine 5'-phosphate <=> UMP + CO2 (R00965, EC 4.1.1.23). Catalysed by orotidine-5'-phosphate decarboxylase: ETAA8_11440.

Reaction sequence 50 (genes listed for only part of it):
1) L-Aspartate <=> 4-Phospho-L-aspartate. Reaction R00480 (lysC), as in step 1 of reaction sequence 9.
2) 4-Phospho-L-aspartate <=> L-Aspartate 4-semialdehyde. Reaction R02291 (asd), as in step 2 of reaction sequence 9.
3) L-Aspartate 4-semialdehyde <=> L-Homoserine. L-Homoserine + NAD+ <=> L-Aspartate 4-semialdehyde + NADH + H+ (R01773, EC 1.1.1.3). Catalysed by homoserine dehydrogenase: hom (ETAA8_64830). Alternatively: L-Homoserine + NADP+ <=> L-Aspartate 4-semialdehyde + NADPH + H+ (R01775, EC 1.1.1.3). Catalysed by homoserine dehydrogenase: hom.
4) L-Homoserine <=> O-Succinyl-L-homoserine. Reaction R01777. No gene is listed for this step.
5) O-Succinyl-L-homoserine <=> L-Cystathionine. O-Succinyl-L-homoserine + L-Cysteine <=> L-Cystathionine + Succinate (R03260, EC 2.5.1.48). Catalysed by cystathionine gamma-synthase: mdeA (ETAA8_14990).
6) From the product of step 3: L-Homoserine <=> O-Phospho-L-homoserine. Reaction R01771. No gene is listed for this step.
7) O-Phospho-L-homoserine <=> L-Cystathionine. Reaction R13363. No gene is listed for this step.
8) L-Cystathionine <=> L-Homocysteine. Reaction R01286. No gene is listed for this step.
9) L-Homocysteine <=> L-Methionine. 5-Methyltetrahydrofolate + L-Homocysteine <=> Tetrahydrofolate + L-Methionine (R00946, EC 2.1.1.13). Catalysed by 5-methyltetrahydrofolate--homocysteine methyltransferase: metH (ETAA8_56870).

Reaction sequence 51:
1) UDP <=> dUDP. Reaction R02018 (nrdJ, nrdA, nrdB), as in step 7 of reaction sequence 10.
2) dUDP <=> dUTP. Reaction R02331 (ndk), as in step 8 of reaction sequence 10.

The pathway described above: Metabolic pathways - Anatilimnocola aggregata
KEGG pathway aagg01100
